One subsystem of 1393034.3 (emmamglass/ProbioticsAndWomensHealth), a genome-scale metabolic model of Atopobium deltae: 32 reactions and 31 genes.
The model file names no subsystems; reactions are grouped by the subsystem or pathway that their identifiers have in BiGG, VMH, KEGG or MetaCyc, so a group may be only a fragment of its pathway.
The model names genes by KEGG entries, such as olo:ADJ70_11080. These are probably homologs, not this organism's own genes.

reaction | equation | compartment | EC | gene rule | PMID
OPRT | Orotidylic acid + PPi + H+ ⇌ Orotate + PRPP | cytosol | 2.4.2.10 | olo:ADJ70_11080 | -
UMP diphosphorylase | Uracil + PRPP → PPi + H+ + UMP | cytosol | 2.4.2.9 | ols:Olsu_0993 or ols:Olsu_0123 | -
Rxnqt-4150 | H2O + UMP → Uridine + Phosphate | cytosol | 3.1.3.5 | bih:BIP78_1623 or gpa:GPA_27650 or bpu:BPUM_0870 | -
Ump Kinase | ATP + H+ + UMP ⇌ ADP + UDP | cytosol | 2.7.4.14, 2.7.4.22, 2.7.4.4 | ols:Olsu_0897 or ols:Olsu_0916 | -
(S)-Dihydroorotate:Nad+ Oxidoreductase | S-Dihydroorotate + NAD ⇌ NADH + H+ + Orotate | cytosol | 1.3.1.14, 1.3.3.2 | pcat:Pcatena_07380 or tjr:TherJR_1828 | -
CARBPSYN-RXN | H2CO3 + H2O + 2 ATP + L-Glutamine → 2 ADP + Phosphate + L-Glutamate + 2 H+ + Carbamoylphosphate | cytosol | 6.3.5.5 | haxi:HAALTHF_04080n | -
ASPCARBTRANS-RXN | L-Aspartate + Carbamoylphosphate → N-Carbamoyl-L-aspartate + Phosphate + H+ | cytosol | 2.1.3.2 | ols:Olsu_0992 | -
Dihydroorotase | H+ + N-Carbamoyl-L-aspartate ⇌ H2O + S-Dihydroorotate | cytosol | 3.5.2.3 | ols:Olsu_0991 | -
CTP synthase | H2O + ATP + L-Glutamine + UTP → ADP + Phosphate + L-Glutamate + CTP + 2 H+ | cytosol | 6.3.4.2 | pcat:Pcatena_06270 | -
Ctp Diphosphohydrolase (Diphosphate-Forming) | CTP + H2O → PPi + CMP + 2 H+ | cytosol | 3.6.1.-, 3.6.1.65, 3.6.1.8 | obt:OPIT5_17710 | -
Utp:Ammonia Ligase (Adp-Forming) | ATP + NH3 + UTP → ADP + Phosphate + CTP + 2 H+ | cytosol | 6.3.4.2 | pcat:Pcatena_06270 | -
Dutp Pyrophosphatase | dUTP + H2O → PPi + 2 H+ + dUMP | cytosol | 3.6.1.19, 3.6.1.23 | apv:Apar_0166 or pcat:Pcatena_07830 or gct:GC56T3_0826 | -
5'-Nucleotidase (Dump) | dUMP + H2O → Deoxyuridine + Phosphate | cytosol | 3.1.3.5 | apv:Apar_0292 or bih:BIP78_1623 or gpa:GPA_27650 or bpu:BPUM_0870 | -
deoxyuridine:orthophosphate 2-deoxy-D-ribosyltransferase | Phosphate + Deoxyuridine ⇌ Uracil + deoxyribose-1-phosphate | cytosol | 2.4.2.1, 2.4.2.23, 2.4.2.3 | ols:Olsu_1422 | -
ATP:dUMP phosphotransferase | ATP + H+ + dUMP ⇌ ADP + dUDP | cytosol | 2.7.4.4, 2.7.4.9 | fri:FraEuI1c_0317 or ols:Olsu_1446 | -
2'-Deoxyuridine 5'-diphosphate:oxidized-thioredoxin | UDP + trdrd ⇌ dUDP + trdox + H2O | cytosol | 1.17.4.1 | aev:EI546_10100 | -
2'-Deoxycytidine diphosphate:oxidized-thioredoxin 2'-oxidoreductase | CDP + trdrd ⇌ dCDP + H2O + trdox | cytosol | 1.17.4.1 | aev:EI546_10100 | -
Cytidylate Kinase | ATP + H+ + dCMP ⇌ ADP + dCDP | cytosol | 2.7.4.14, 2.7.4.25 | ols:Olsu_0916 | -
Atp:Dcdp Phosphotransferase | ATP + dCDP ⇌ dCTP + ADP | cytosol | 2.7.4.6 | - | -
Thioredoxin Reductase (Nadph) | NADPH + H+ + trdox ⇌ NADP + trdrd | cytosol | 1.6.4.5, 1.8.1.9 | mgi:Mflv_0987 or cni:Calni_1308 or ibu:IB211_00101 or apv:Apar_0765 | -
5,10-Methylenetetrahydrofolate:dUMP C-methyltransferase | 5-10-Methylenetetrahydrofolate + dUMP → dTMP + Dihydrofolate | cytosol | 2.1.1.45 | ols:Olsu_0805 | -
5'-nucleotidase (dTMP) | dTMP + H2O → Thymidine + Phosphate | cytosol | 3.1.3.35, 3.1.3.5 | apv:Apar_0292 or bih:BIP78_1623 or gpa:GPA_27650 or bpu:BPUM_0870 | -
Thymidylate Kinase | ATP + H+ + dTMP ⇌ dTDP + ADP | cytosol | 2.7.4.12, 2.7.4.13, 2.7.4.9 | fri:FraEuI1c_0317 or ols:Olsu_1446 | -
Dcmp Aminohydrolase | H2O + H+ + dCMP ⇌ NH3 + dUMP | cytosol | 3.5.4.12 | olo:ADJ70_13090 | -
Cytidine-5'-Monophosphate Phosphohydrolase | H2O + CMP → Cytidine + Phosphate | cytosol | 3.1.3.5, 3.1.3.91 | bih:BIP78_1623 or gpa:GPA_27650 or bpu:BPUM_0870 | -
Uridine triphosphate pyrophosphohydrolase | H2O + UTP → PPi + 2 H+ + UMP | cytosol | 3.6.1.19, 3.6.1.8 | obt:OPIT5_17710 | -
Udpglucose Pyrophosphohydrolase | H2O + UDP-glucose → 2 H+ + Glucose-1-phosphate + UMP | cytosol | 3.6.1.45, 3.6.1.8, 3.6.1.9 | obt:OPIT5_17710 | -
Cytidylate Kinase | ATP + CMP + H+ ⇌ ADP + CDP | cytosol | 2.7.4.14, 2.7.4.25 | ols:Olsu_0916 | -
ODCase | H+ + Orotidylic acid → CO2 + UMP | cytosol | 4.1.1.23 | caer:CSV91_03360 | -
Cytidine-5'-Monophosphate Phosphoribohydrolase | H2O + CMP ⇌ Cytosine + alpha-D-Ribose 5-phosphate | cytosol | 3.2.2.10 | ege:EM595_2836 | -
5'-Nucleotidase (Dcmp) | dCMP + H2O → Deoxycytidine + Phosphate | cytosol | 3.1.3.-, 3.1.3.5 | apv:Apar_0292 or bih:BIP78_1623 or gpa:GPA_27650 or bpu:BPUM_0870 | -
ATP:deoxycitidine 5'-phosphotransferase | ATP + Deoxycytidine ⇌ ADP + H+ + dCMP | cytosol | 2.7.1.145, 2.7.1.74 | - | -

Genes: olo:ADJ70_11080, ols:Olsu_0992, apv:Apar_0292, bih:BIP78_1623, gpa:GPA_27650, bpu:BPUM_0870, aev:EI546_10100, pcat:Pcatena_07380, tjr:TherJR_1828, haxi:HAALTHF_04080n, mgi:Mflv_0987, cni:Calni_1308, ibu:IB211_00101, apv:Apar_0765, pcat:Pcatena_06270, apv:Apar_0166, pcat:Pcatena_07830, gct:GC56T3_0826, ols:Olsu_1422, ols:Olsu_0991, fri:FraEuI1c_0317, ols:Olsu_1446, ols:Olsu_0993, ols:Olsu_0123, obt:OPIT5_17710, ols:Olsu_0805, ols:Olsu_0897, ols:Olsu_0916, caer:CSV91_03360, ege:EM595_2836, olo:ADJ70_13090

Subsystem: Pyrimidine metabolism